One subsystem of Pseudomonas_aeruginosa_F23197_SEED_model (liaochen1988/Source_code_for_Pseudomonas_Metabolomics_Paper), a genome-scale metabolic model of Pseudomonas aeruginosa: 3 reactions and 8 genes.
The model file names no subsystems; reactions are grouped by the subsystem or pathway that their identifiers have in BiGG, VMH, KEGG or MetaCyc, so a group may be only a fragment of its pathway.

reaction | equation | compartment | EC | gene rule | PMID
R Butane 2 3 diol NAD oxidoreductase | NAD + BDOH ⇌ NADH + H+ + ACTN | cytosol_0 | 1.1.1.4 | fig|287.6611.peg.825 | -
Acetoin racemase | ACTN ⇌ (S)-Acetoin | cytosol_0 | 5.1.2.4 | fig|287.6611.peg.647 | -
Acetoacetate:CoA ligase (AMP-forming) | ATP + CoA + Acetoacetate → PPi + AMP + H+ + Acetoacetyl-CoA | cytosol_0 | 6.2.1.16 | fig|287.6611.peg.3203 or (fig|287.6611.peg.2571 and (fig|287.6611.peg.1715 or fig|287.6611.peg.3607 or fig|287.6611.peg.1147 or fig|287.6611.peg.1716)) | -

Genes: fig|287.6611.peg.825, fig|287.6611.peg.647, fig|287.6611.peg.3203, fig|287.6611.peg.2571, fig|287.6611.peg.1715, fig|287.6611.peg.3607, fig|287.6611.peg.1147, fig|287.6611.peg.1716

Subsystem: Butanoate metabolism